Pyrimidine metabolism (De novo) in Acinetobacter baumannii strain 1401639.4
Subsystem of iCN718 strain model 1401639.4, a genome-scale metabolic model of Acinetobacter baumannii strain 1401639.4. It holds 8 reactions and 7 genes.

1. Aspartate carbamoyltransferase, EC 2.1.3.2
   L-Aspartate + Carbamoyl phosphate ⇌ N-Carbamoyl-L-aspartate + H+ + Phosphate  (cytosol)
   Genes: ABAYE2578

2. DHR_1
   N-Carbamoyl-L-aspartate ⇌ (S)-Dihydroorotate + H2O + H+  (cytosol)
   Genes: ABAYE0128

3. Dihydoorotic acid dehydrogenase (quinone8)
   (S)-Dihydroorotate + Ubiquinone-8 → Orotate C5H3N2O4 + Ubiquinol-8  (cytosol)
   Genes: ABAYE1278

4. Orotate phosphoribosyltransferase, EC 2.4.2.10
   Orotidine 5'-phosphate + Diphosphate ⇌ Orotate C5H3N2O4 + 5-Phospho-alpha-D-ribose 1-diphosphate  (cytosol)
   Genes: ABAYE0144

5. Dihydroorotic acid (menaquinone-8)
   (S)-Dihydroorotate + Menaquinone 8 → Menaquinol 8 + Orotate C5H3N2O4  (cytosol)
   Genes: ABAYE1278

6. Orotidine-5'-phosphate decarboxylase, EC 4.1.1.23
   H+ + Orotidine 5'-phosphate → CO2 + UMP C9H11N2O9P  (cytosol)
   Genes: ABAYE2058

7. Nucleoside-diphosphate kinase (ATP:UDP), EC 2.7.4.6
   ATP C10H12N5O13P3 + UDP C9H11N2O12P2 ⇌ ADP C10H12N5O10P2 + UTP C9H11N2O15P3  (cytosol)
   Genes: ABAYE3267

8. CTP synthase  NH3, EC 6.3.4.2
   ATP C10H12N5O13P3 + Ammonium + UTP C9H11N2O15P3 → ADP C10H12N5O10P2 + CTP C9H12N3O14P3 + 2 H+ + Phosphate  (cytosol)
   Genes: pyrG [ABAYE1667]